Model Exported from COBRA Toolbox (faepimnipa/GEMs_bacteria): Glyoxylate and dicarboxylate metabolism
Organism: an organism or community that the file does not name
8 reactions and 14 genes.

reaction | equation | compartment | EC | gene rule | PMID
r_0678 | NAD+ + meso-Tartaric acid <=> H+ + NADH + 2-Hydroxy-3-oxosuccinate | cytosol | 1.1.1.93 | COBRAProtein692 [AB395_RS26805] | -
r_0679 | NADP+ + D-Glycerate <=> H+ + NADPH + 2-Hydroxy-3-oxopropanoate | cytosol | 1.1.1.60 | COBRAProtein659 [AB395_RS21970] | -
r_0680 | Hydroxypyruvate <=> 2-Hydroxy-3-oxopropanoate | cytosol | 5.3.1.22 | COBRAProtein658 [AB395_RS21965] | -
r_0681 | 2 Glyoxylate <=> CO2 + 2-Hydroxy-3-oxopropanoate | cytosol | 4.1.1.47 | COBRAProtein657 [AB395_RS21960] | -
r_0682 | Acceptor + Glycolate <=> Reduced acceptor + Glyoxylate | cytosol | 1.1.99.14 | COBRAProtein66 [AB395_RS02065] | -
r_0684 | CoA + L-Malate <=> H2O + Glyoxylate + Acetyl-CoA | cytosol | 2.3.3.9 | COBRAProtein569 [AB395_RS18270] | -
r_0683 | NAD+ + Ethylene glycol <=> H+ + NADH + Glycolaldehyde | cytosol | 1.1.1.- | COBRAProtein929 [AB395_RS00480] or COBRAProtein930 [AB395_RS08760] or COBRAProtein931 [AB395_RS09800] or COBRAProtein932 [AB395_RS12225] or COBRAProtein933 [AB395_RS18840] or COBRAProtein934 [AB395_RS21780] or COBRAProtein935 [AB395_RS23700] | -
r_0685 | NAD+ + Formate <=> NADH + CO2 | cytosol | 1.17.1.9 | COBRAProtein507 [AB395_RS16630] | -